Pathway: Galactose metabolism - Streptococcus iniae ISET0901
KEGG pathway siq00052
Organism: Streptococcus iniae ISET0901 (Prokaryotes > Bacteria > Bacilli > Streptococcus)
Derived from the reference map by orthology, which does not show that the pathway is active here.
Class: Metabolism > Carbohydrate metabolism

[UDP-Gal biosynthesis, Gal => UDP-Gal (module M00554, complete in this genome)]
Step 1: alpha-D-Galactose => alpha-D-Galactose 1-phosphate. ATP + alpha-D-Galactose <=> ADP + alpha-D-Galactose 1-phosphate (R01092, EC 2.7.1.6). Catalysed by galactokinase: DQ08_01415.
Step 2: alpha-D-Galactose 1-phosphate <=> UDP-alpha-D-galactose. UDP-glucose + alpha-D-Galactose 1-phosphate <=> D-Glucose 1-phosphate + UDP-alpha-D-galactose (R00955, EC 2.7.7.12). Catalysed by UDPglucose--hexose-1-phosphate uridylyltransferase: DQ08_01420.

[Further reactions]
  UDP-alpha-D-galactose <=> UDP-glucose. UDP-glucose <=> UDP-alpha-D-galactose (R00291, EC 5.1.3.2). Catalysed by UDP-glucose 4-epimerase: DQ08_01425.
  D-Tagatose 6-phosphate <=> D-Tagatose 1,6-bisphosphate. D-Tagatose 6-phosphate + ATP <=> D-Tagatose 1,6-bisphosphate + ADP (R03236, EC 2.7.1.11). Catalysed by 6-phosphofructokinase 1: DQ08_04235.
  D-Tagatose 1,6-bisphosphate <=> Glycerone phosphate + D-Glyceraldehyde 3-phosphate (R01069, EC 4.1.2.40). Catalysed by tagatose 1,6-diphosphate aldolase: DQ08_00280.
  D-Tagatose 6-phosphate <=> D-Tagatose 1,6-bisphosphate. CTP + D-Tagatose 6-phosphate <=> CDP + D-Tagatose 1,6-bisphosphate (R03237, EC 2.7.1.11). Catalysed by 6-phosphofructokinase 1: DQ08_04235.
  D-Tagatose 6-phosphate <=> D-Tagatose 1,6-bisphosphate. UTP + D-Tagatose 6-phosphate <=> UDP + D-Tagatose 1,6-bisphosphate (R03238, EC 2.7.1.11). Catalysed by 6-phosphofructokinase 1: DQ08_04235.
  D-Tagatose 6-phosphate <=> D-Tagatose 1,6-bisphosphate. ITP + D-Tagatose 6-phosphate <=> IDP + D-Tagatose 1,6-bisphosphate (R03239, EC 2.7.1.11). Catalysed by 6-phosphofructokinase 1: DQ08_04235.
  Galactitol => Galactitol 1-phosphate. Galactitol + Protein N(pi)-phospho-L-histidine <=> Galactitol 1-phosphate + Protein histidine (R05570, EC 2.7.1.200). Catalysed by galactitol PTS system EIIC component: DQ08_09580.
  Lactose => alpha-D-Glucose + D-Galactose. Lactose + H2O <=> alpha-D-Glucose + D-Galactose (R01678, EC 3.2.1.23). Catalysed by beta-galactosidase: DQ08_08000.
  alpha-D-Glucose <=> alpha-D-Glucose 6-phosphate. ATP + alpha-D-Glucose <=> ADP + alpha-D-Glucose 6-phosphate (R01786, EC 2.7.1.2). Catalysed by glucokinase: DQ08_02695.
  Galactan => D-Galactose. Galactan + H2O <=> D-Galactose + Galactan (R01105, EC 3.2.1.23). Catalysed by beta-galactosidase: DQ08_08000; beta-galactosidase: DQ08_00290.
  alpha-D-Galactosyl-(1->3)-1D-myo-inositol <=> D-Galactose + myo-Inositol. alpha-D-Galactosyl-(1->3)-1D-myo-inositol + H2O <=> myo-Inositol + D-Galactose (R01194, EC 3.2.1.22). Catalysed by alpha-galactosidase: DQ08_02350.
  Raffinose => Sucrose. Raffinose + H2O <=> D-Galactose + Sucrose (R01103, EC 3.2.1.22). Catalysed by alpha-galactosidase: DQ08_02350.
  Sucrose => D-Glucose + D-Fructose. Sucrose + H2O <=> D-Fructose + D-Glucose (R00801, EC 3.2.1.26). Catalysed by beta-fructofuranosidase: DQ08_08475.
  Raffinose => Melibiose. Raffinose + H2O <=> Melibiose + D-Fructose (R02410, EC 3.2.1.26). Catalysed by beta-fructofuranosidase: DQ08_08475.
  Melibiose => D-Galactose + D-Glucose. Melibiose + H2O <=> D-Galactose + D-Glucose (R01101, EC 3.2.1.22). Catalysed by alpha-galactosidase: DQ08_02350.
  Stachyose => D-Galactose + Raffinose. Stachyose + H2O <=> Raffinose + D-Galactose (R03634, EC 3.2.1.22). Catalysed by alpha-galactosidase: DQ08_02350.
  Stachyose => D-Gal alpha 1->6D-Gal alpha 1->6D-Glucose. Stachyose + H2O <=> D-Gal alpha 1->6D-Gal alpha 1->6D-Glucose + D-Fructose (R03635, EC 3.2.1.26). Catalysed by beta-fructofuranosidase: DQ08_08475.
  D-Gal alpha 1->6D-Gal alpha 1->6D-Glucose => Melibiose + D-Galactose. D-Gal alpha 1->6D-Gal alpha 1->6D-Glucose + H2O <=> D-Galactose + Melibiose (R05549, EC 3.2.1.22). Catalysed by alpha-galactosidase: DQ08_02350.
  D-Glucose 1-phosphate <=> UDP-glucose. UTP + D-Glucose 1-phosphate <=> Diphosphate + UDP-glucose (R00289, EC 2.7.7.9). Catalysed by UTP--glucose-1-phosphate uridylyltransferase: DQ08_09385.
  D-Glucose 1-phosphate <=> alpha-D-Glucose 6-phosphate (R00959, EC 5.4.2.2). Catalysed by phosphoglucomutase: DQ08_04530.
  3-beta-D-Galactosyl-sn-glycerol <=> Glycerol + D-Galactose. 3-beta-D-Galactosyl-sn-glycerol + H2O <=> D-Galactose + Glycerol (R01104, EC 3.2.1.22). Catalysed by alpha-galactosidase: DQ08_02350.
  Epimelibiose <=> D-Mannose + D-Galactose. Epimelibiose + H2O <=> D-Mannose + D-Galactose (R01329, EC 3.2.1.22). Catalysed by alpha-galactosidase: DQ08_02350.
  Melibiitol <=> D-Sorbitol + D-Galactose. Melibiitol + H2O <=> D-Sorbitol + D-Galactose (R02926, EC 3.2.1.22). Catalysed by alpha-galactosidase: DQ08_02350.
  N-Acetyl-D-galactosamine => N-Acetyl-D-galactosamine 6-phosphate. N-Acetyl-D-galactosamine + Protein N(pi)-phospho-L-histidine <=> N-Acetyl-D-galactosamine 6-phosphate + Protein histidine (R08366, EC 2.7.1.-). Catalysed by N-acetylgalactosamine PTS system EIIA component: DQ08_01010; N-acetylgalactosamine PTS system EIIB component: DQ08_01020; N-acetylgalactosamine PTS system EIIC component: DQ08_01025; N-acetylgalactosamine PTS system EIID component: DQ08_01030.
  D-Galactosamine 6-phosphate => D-Tagatose 6-phosphate. D-Galactosamine 6-phosphate + H2O <=> D-Tagatose 6-phosphate + Ammonia (R08365, EC 3.5.99.-). Catalysed by D-galactosamine 6-phosphate deaminase/isomerase: agaS (DQ08_00275).
  D-Galactosamine => D-Galactosamine 6-phosphate. D-Galactosamine + Protein N(pi)-phospho-L-histidine <=> D-Galactosamine 6-phosphate + Protein histidine (R08367, EC 2.7.1.-). Catalysed by N-acetylgalactosamine PTS system EIIA component: DQ08_01010.

[Modules complete in this genome]
  UDP-Gal biosynthesis, Gal => UDP-Gal (M00554)
